One subsystem of Gut microbiome atlas model msp_0279, a genome-scale metabolic model of Cloacibacillus porcorum (metagenomic species pangenome msp_0279): 9 reactions.
The model file names no subsystems; reactions are grouped by the subsystem or pathway that their identifiers have in BiGG, VMH, KEGG or MetaCyc, so a group may be only a fragment of its pathway.

1. Formate:NAD+ oxidoreductase, EC 1.2.1.2
   NAD + Formate => NADH + CO2  (cytosol)

2. glycine synthase, EC 2.1.2.10
   NAD + Glycine + Tetrahydrofolate <=> NADH + CO2 + NH3 + 5-10-Methylenetetrahydrofolate  (cytosol)

3. 2-Phosphoglycolate phosphohydrolase, EC 3.1.3.18
   H2O + 2-Phosphoglycolate => Phosphate + H+ + Glycolate  (cytosol)

4. (S)-2-Hydroxy-acid:oxygen 2-oxidoreductase, EC 1.1.3.15
   O2 + Glycolate => H2O2 + Glyoxalate  (cytosol)

5. Glycolate:NADP+ oxidoreductase, EC 1.1.1.79, 1.1.1.26
   NADPH + Glyoxalate + H+ => NADP + Glycolate  (cytosol)

6. Glycolate:NAD+ oxidoreductase, EC 1.1.1.26, 1.1.1.29
   NADH + Glyoxalate + H+ => NAD + Glycolate  (cytosol)

7. Hydroxypyruvate ketol-isomerase, EC 5.3.1.22
   Hydroxypyruvate <=> Tartronate semialdehyde  (cytosol)

8. Glycol:NAD+ oxidoreductase, EC 1.1.1.77
   NAD + 1,2-Ethanediol <=> NADH + H+ + Glycolaldehyde  (cytosol)

9. (3R)-3-Hydroxybutanoyl-CoA hydro-lyase, EC 4.2.1.55
   (R)-3-Hydroxybutanoyl-CoA <=> H2O + Crotonyl-CoA  (cytosol)

Subsystem: Glyoxylate and dicarboxylate metabolism